Glycerophospholipid metabolism in Campylobacter jejuni subsp. jejuni 00-2538
Subsystem of 1380768.3 (emmamglass/PATHGENN), a genome-scale metabolic model of Campylobacter jejuni subsp. jejuni 00-2538. It holds 14 reactions and 10 genes.
The model file names no subsystems; reactions are grouped by the subsystem or pathway that their identifiers have in BiGG, VMH, KEGG or MetaCyc, so a group may be only a fragment of its pathway.
The model names genes by KEGG entries, such as cjej:N564_00822. These are probably homologs, not this organism's own genes.

1. Phsophatidyl-L-serine carboxy-lyase (rxn06090_c), EC 4.1.1.65
   ps_BS + H+ <-> Phosphatidylethanolamine + CO2  (cytosol)
   Genes: cjej:N564_00822 or cjej:N564_01083 or lwl:FHG68_12300

2. Phosphatidylethanolamine 2-acylhydrolase (rxn06088_c), EC 3.1.1.4
   H2O + Phosphatidylethanolamine <-> L-2-Lysophosphatidylethanolamine + Carboxylic acid + H+  (cytosol)
   Genes: cjej:N564_01347

3. Phosphatidylserine 1-acylhydrolase (rxn06562_c), EC 3.1.1.32
   H2O + ps_BS <-> 2-Acyl-sn-glycero-3-phosphoserine + Carboxylic acid + H+  (cytosol)
   Genes: cjej:N564_01347

4. Phosphatidylethanolamine 1-acylhydrolase (rxn06089_c), EC 3.1.1.32
   H2O + Phosphatidylethanolamine <-> L-1-Lysophosphatidylethanolamine + Carboxylic acid + H+  (cytosol)
   Genes: cjej:N564_01347

5. CTP:phosphatidate cytidyltransferase (rxn06043_c), EC 2.7.7.41
   1,2-diacyl-sn-glycerol 3-phosphate + CTP <-> CDP-diacylglycerol + PPi  (cytosol)
   Genes: cjej:N564_01343

6. CDPdiacylglycerol:sn-glycerol-3-phosphate 3-phosphatidyltransferase (rxn06045_c), EC 2.7.8.5
   Glycerol-3-phosphate + CDP-diacylglycerol <-> CMP + H+ + Phosphatidylglycerophosphate  (cytosol)
   Genes: cji:CJSA_1009

7. Phosphatidylglycerophosphate phosphohydrolase (rxn06080_c), EC 3.1.3.27
   Phosphatidylglycerophosphate + H2O <-> Phosphatidylglycerol + Phosphate  (cytosol)
   Genes: cbut:ATN24_00355 or cje:Cj1610

8. Phosphatidylglycerol cholinephosphohydrolase (rxn06079_c), EC 3.1.4.3
   Phosphatidylglycerol + H2O <-> H+ + Glycerol-3-phosphate + 1,2-Diacyl-sn-glycerol  (cytosol)

9. 1.1.1.8-RXN (rxn37873_c), EC 1.1.1.94
   NAD + Glycerol-3-phosphate <-> NADH + H+ + Glycerone-phosphate  (cytosol)
   Genes: cju:C8J_1140

10. Glycerol-3-Phosphate Dehydrogenase (Nad(P)+)-(Nadp) (rxn31786_c), EC 1.1.1.94
   NADP + Glycerol-3-phosphate <-> NADPH + H+ + Glycerone-phosphate  (cytosol)
   Genes: cju:C8J_1140

11. Phosphatidylcholine 2-acylhydrolase (rxn15169_c), EC 3.1.1.4
   Lecithin + H2O <-> 2-Lysolecithin + Fatty acid + H+  (cytosol)
   Genes: cjej:N564_01347

12. Phosphatidylcholine 1-acylhydrolase (rxn15170_c), EC 3.1.1.32
   H2O + Lecithin <-> 3-Lysolecithin + H+ + Fatty acid  (cytosol)
   Genes: cjej:N564_01347

13. Glycerophosphodiester phosphodiesterase (Glycerophosphoethanolamine) (rxn29959_c), EC 3.1.4.2, 3.1.4.46
   Glycerophosphoethanolamine + H2O -> Glycerol-3-phosphate + Aminoethanol + H+  (cytosol)
   Genes: glp:Glo7428_3320

14. Sn-Glycero-3-Phosphocholine Glycerophosphohydrolase (rxn33398_c), EC 3.1.4.2, 3.1.4.46
   Glycerophosphocholine + H2O -> Choline + H+ + Glycerol-3-phosphate  (cytosol)
   Genes: glp:Glo7428_3320

Genes: cjej:N564_00822, cjej:N564_01083, lwl:FHG68_12300, cjej:N564_01343, cjej:N564_01347, cbut:ATN24_00355, cje:Cj1610, glp:Glo7428_3320, cji:CJSA_1009, cju:C8J_1140